One subsystem of filtered-Reactions.tbl (DriesClose/Validation-PaRMMoSaHN), a genome-scale metabolic model of an organism or community that the file does not name: 8 reactions and 9 genes.

1. ATP:L-aspartate 4-phosphotransferase, EC 2.7.2.4
   ATP + L-Aspartate ⇌ ADP + 4-Phospho-L-aspartate  (cytosol)
   Genes: OCPOBL_13470

2. L-Aspartate-4-semialdehyde:NADP+ oxidoreductase (phosphorylating), EC 1.2.1.11
   Phosphate + NADP + L-Aspartate4-semialdehyde ⇌ H+ + NADPH + 4-Phospho-L-aspartate  (cytosol)
   Genes: OCPOBL_04225

3. L-Aspartate-4-semialdehyde hydro-lyase (adding pyruvate and cyclizing), EC 4.3.3.7, 4.2.1.52
   Pyruvate + L-Aspartate4-semialdehyde → H+ + H2O + (2S,4S)-4-Hydroxy-2,3,4,5-tetrahydrodipicolinate  (cytosol)
   Genes: OCPOBL_08355 or OCPOBL_15620

4. 2,3,4,5-Tetrahydrodipicolinate:NAD+ oxidoreductase, EC 1.17.1.8, 1.3.1.26
   H+ + NADH + (2S,4S)-4-Hydroxy-2,3,4,5-tetrahydrodipicolinate → H2O + NAD + tetrahydrodipicolinate  (cytosol)
   Genes: OCPOBL_15615

5. 2,3,4,5-Tetrahydrodipicolinate:NADP+ oxidoreductase, EC 1.17.1.8, 1.3.1.26
   H+ + NADPH + (2S,4S)-4-Hydroxy-2,3,4,5-tetrahydrodipicolinate → H2O + NADP + tetrahydrodipicolinate  (cytosol)
   Genes: OCPOBL_15615

6. N6-Acetyl-LL-2,6-diaminoheptanedioate amidohydrolase, EC 3.5.1.47, 3.1.1.62
   H2O + N-acetyl-LL-2,6-diaminopimelate → Acetate + LL-2,6-Diaminopimelate  (cytosol)
   Genes: OCPOBL_27770

7. LL-2,6-Diaminoheptanedioate 2-epimerase, EC 5.1.1.7
   LL-2,6-Diaminopimelate ⇌ meso-2,6-Diaminopimelate  (cytosol)
   Genes: OCPOBL_02040 or OCPOBL_14605

8. meso-2,6-diaminoheptanedioate carboxy-lyase (L-lysine-forming), EC 4.1.1.20
   H+ + meso-2,6-Diaminopimelate → CO2 + L-Lysine  (cytosol)
   Genes: OCPOBL_02550

Genes: OCPOBL_02550, OCPOBL_13470, OCPOBL_04225, OCPOBL_08355, OCPOBL_15620, OCPOBL_27770, OCPOBL_02040, OCPOBL_14605, OCPOBL_15615

Subsystem: L-lysine biosynthesis II